2702.97 (emmamglass/Gardnerella_Pangenome): Folate biosynthesis
Organism: Gardnerella vaginalis
12 reactions and 7 genes.
The model file names no subsystems; reactions are grouped by the subsystem or pathway that their identifiers have in BiGG, VMH, KEGG or MetaCyc, so a group may be only a fragment of its pathway.
Gene identifiers with a prefix, such as tmc:LMI_0676, appear to be sequence matches in KEGG and can belong to other species.

1. 7-Aminomethyl-7-Carbaguanine:Nadp+ Oxidoreductase, EC 1.7.1.13
   Base Q + 2 NADP ⇌ 7-Cyano-7-deazaguanine + 2 NADPH + 3 H+  (cytosol)
   Genes: tmc:LMI_0676

2. Gtp 8,9-Hydrolase, EC 3.5.4.16
   H2O + GTP → Formamidopyrimidine nucleoside triphosphate + H+  (cytosol)
   Genes: fmo:C4N19_01830 or ped:ING2D1G_0962

3. Formamidopyrimidine Nucleoside Triphosphate Amidohydrolase, EC 3.5.4.16
   H2O + Formamidopyrimidine nucleoside triphosphate ⇌ Formate + 2,5-Diaminopyrimidine nucleoside triphosphate + H+  (cytosol)
   Genes: fmo:C4N19_01830 or ped:ING2D1G_0962

4. 2,5-Diaminopyrimidine Nucleoside Triphosphate Mutase, EC 3.5.4.16
   2,5-Diaminopyrimidine nucleoside triphosphate ⇌ 2,5-Diamino-6-(5'-triphosphoryl-3',4'-trihydroxy-2'-oxopentyl)- amino-4-oxopyrimidine  (cytosol)
   Genes: fmo:C4N19_01830 or ped:ING2D1G_0962

5. 2-Amino-4-Hydroxy-6-(Erythro-1,2,3-Trihydroxypropyl) Dihydropteridine Triphosphate Hydrolase, EC 3.5.4.16
   2,5-Diamino-6-(5'-triphosphoryl-3',4'-trihydroxy-2'-oxopentyl)- amino-4-oxopyrimidine → 7,8-Dihydroneopterin 3'-triphosphate + H2O  (cytosol)
   Genes: fmo:C4N19_01830 or ped:ING2D1G_0962

6. Aminodeoxychorismate Synthase, EC 2.6.1.85
   L-Glutamine + Chorismate ⇌ ADC + L-Glutamate  (cytosol)
   Genes: hco:LOKO_02855 or rha:RHA1_ro06665

7. Folylpolyglutamate synthase, EC 6.3.2.17
   ATP + L-Glutamate + Tetrahydrofolate ⇌ THF-L-glutamate + ADP + Phosphate + H+  (cytosol)
   Genes: gvg:HMPREF0421_21186

8. Tetrahydrofolyl-[Glu](n):L-glutamate gamma-ligase (ADP-forming), EC 6.3.2.17
   ATP + L-Glutamate ⇌ ADP + Phosphate + THF-L-glutamate  (cytosol)
   Genes: gvg:HMPREF0421_21186

9. 7,8-dihydrofolate synthetase, EC 6.3.2.12, 6.3.2.17
   Dihydropteroate + ATP + L-Glutamate → ADP + Phosphate + H+ + Dihydrofolate  (cytosol)
   Genes: gvg:HMPREF0421_21186

10. Aminodeoxychorismate Lyase, EC 4.1.3.38
   ADC → ABEE + Pyruvate + H+  (cytosol)

11. Dihydroneopterin Aldolase, EC 4.1.2.25
   Dihydroneopterin ⇌ Glycolaldehyde + 6-hydroxymethyl dihydropterin  (cytosol)
   Genes: gvg:HMPREF0421_20443

12. 2-amino-4-hydroxy-6-hydroxymethyldihydropteridine diphosphokinase, EC 2.7.6.3
   6-hydroxymethyl dihydropterin + ATP ⇌ 2-Amino-4-hydroxy-6-hydroxymethyl-7-8-dihydropteridinediphosphate + AMP + 2 H+  (cytosol)
   Genes: gvg:HMPREF0421_20443